BiGGr 562_13783: Reactions with no subsystem
Organism: Escherichia coli (genome 562.13783)
18 reactions and 31 genes.

reaction | equation | compartment | EC | gene rule | PMID
cyclic bis(3'->5')diguanylate 3'-guanylylhydrolase | Ecoli_panGEMs__C16463 + H2O -> pGpG(3-) | cytosol | - | ((((((JHIPOGAN_03838 and JHIPOGAN_05135) and JHIPOGAN_04350) and JHIPOGAN_04604) and JHIPOGAN_01784) and JHIPOGAN_01221) and JHIPOGAN_00379) and JHIPOGAN_03031 | -
S-adenosyl-L-methionine:tRNA 5-(aminomethyl)-2-thiouridylate N-methyltransferase | Ecoli_panGEMs__C11478 + (S)-S-adenosyl-L-methionine -> Ecoli_panGEMs__C04728 + S-adenosyl-L-homocysteine zwitterion | cytosol | - | JHIPOGAN_04485 | -
6-carboxy-5,6,7,8-tetrahydropterin ammonia-lyase | Ecoli_panGEMs__cph4 -> Ecoli_panGEMs__nh4 + 7-carboxylato-7-deazaguanine | cytosol | - | JHIPOGAN_02619 | -
acyl-CoA:L-glutamine N-acyltransferase | Ecoli_panGEMs__acoa + L-glutamine -> Ecoli_panGEMs__C02716 + coenzyme A(4-) | cytosol | - | JHIPOGAN_02523 | -
N4-acetylcytidine amidohydrolase | Ecoli_panGEMs__C22293 + H2O -> acetate + cytidine | cytosol | - | JHIPOGAN_02456 | -
peptidylproline cis-trans-isomerase | Ecoli_panGEMs__C03798 -> Ecoli_panGEMs__C03633 | cytosol | - | ((((JHIPOGAN_01978 and JHIPOGAN_01961) and JHIPOGAN_01528) and JHIPOGAN_00992) and JHIPOGAN_00783) and JHIPOGAN_00313 | -
ferrocytochrome-c:hydrogen-peroxide oxidoreductase | 2 Ecoli_panGEMs__focytcc553 + Ecoli_panGEMs__h2o2 -> 2 Ecoli_panGEMs__ficytc + 2 H2O | cytosol | - | JHIPOGAN_01795 | -
acetyl-CoA:L-phenylalanine N-acetyltransferase | acetyl-CoA(4-) + L-phenylalanine zwitterion -> Ecoli_panGEMs__C03519 + coenzyme A(4-) | cytosol | - | JHIPOGAN_01881 | -
selenophosphate:O-phospho-L-seryl-tRNASec selenium transferase | Ecoli_panGEMs__C16638 + Selenophosphate + H2O -> Ecoli_panGEMs__sectrna + 2 phosphate | cytosol | - | JHIPOGAN_01710 | -
[Wnt]-O-(9Z)-hexadec-9-enoyl-L-serine acylhydrolase | Ecoli_panGEMs__C21171 + H2O -> Ecoli_panGEMs__C08362 + Ecoli_panGEMs__C21172 | cytosol | - | JHIPOGAN_01016 and JHIPOGAN_00121 | -
dolichyl beta-D-glucosyl-phosphate:alpha-D-Glc-(1->3)-alpha-D-Glc-(1->3)-alpha-D-Man-(1->2)-alpha-D-Man-(1->2)-alpha-D-Man-(1->3)-[alpha-D-Man-(1->2)-alpha-D-Man-(1->3)-[alpha-D-Man-(1->2)-alpha-D-Man-(1->6)]-alpha-D-Man-(1->6)]-beta-D-Man-(1->4)-beta-D-GlcNAc-(1->4)-alpha-D-GlcNAc-diphosphodolichol alpha-1,2-glucosyltransferase (configuration-retaining) | Ecoli_panGEMs__G10599 + Ecoli_panGEMs__G10618 -> Ecoli_panGEMs__G00008 + Ecoli_panGEMs__G10622 | cytosol | - | JHIPOGAN_00470 | -
CDP-diacylglycerol:phosphatidylglycerol diacylglycerolphosphotransferase (CMP-forming) | Ecoli_panGEMs__cdpdag_cho + Ecoli_panGEMs__pglyc_cho -> Ecoli_panGEMs__clpn_cho + cytidine 5'-monophosphate(2-) | cytosol | - | JHIPOGAN_02862 | -
glyceraldehyde-3-phosphate dehydrogenase | glyceraldehyde 3-phosphate(2-) + NAD(1-) + phosphate <-> 3-phosphonato-D-glyceroyl phosphate(4-) + hydron + NADH(2-) | cytosol | - | JHIPOGAN_03342 | -
ATP:L-threonyl,HCO3- adenylyltransferase | Ecoli_panGEMs__h2co3 + ATP(4-) + hydron + L-threonine zwitterion -> Ecoli_panGEMs__C20641 + H2O + diphosphate(3-) | cytosol | - | JHIPOGAN_02029 | -
L-threonylcarbamoyladenylate:adenine37 in tRNA N6-L-threonylcarbamoyltransferase | Ecoli_panGEMs__C17324 + Ecoli_panGEMs__C20641 -> Ecoli_panGEMs__C20751 + adenosine 5'-monophosphate(2-) | cytosol | - | JHIPOGAN_02366 | -
glutathione gamma-glutamyl cyclotransferase (5-oxo-L-proline producing) | glutathionate(1-) -> Ecoli_panGEMs__5oxpro + L-cysteinylglycine zwitterion | cytosol | - | JHIPOGAN_03087 | -
2-O-(alpha-D-mannosyl)-3-phosphoglycerate phosphohydrolase | Ecoli_panGEMs__C11516 + H2O -> Ecoli_panGEMs__manglyc + phosphate | cytosol | - | JHIPOGAN_04021 | -
2-dehydro-3-deoxy-D-gluconate:NAD+ 5-oxidoreductase | 2-dehydro-3-deoxy-D-gluconate + NAD(1-) -> Ecoli_panGEMs__C04349 + hydron + NADH(2-) | cytosol | - | JHIPOGAN_00995 | -

Genes: JHIPOGAN_03838, JHIPOGAN_05135, JHIPOGAN_04350, JHIPOGAN_04604, JHIPOGAN_01784, JHIPOGAN_01221, JHIPOGAN_00379, JHIPOGAN_03031, JHIPOGAN_04485, JHIPOGAN_02619, JHIPOGAN_02523, JHIPOGAN_02456, JHIPOGAN_02366, JHIPOGAN_02029, JHIPOGAN_01978, JHIPOGAN_01961, JHIPOGAN_01528, JHIPOGAN_00992, JHIPOGAN_00783, JHIPOGAN_00313, JHIPOGAN_01795, JHIPOGAN_01881, JHIPOGAN_01710, JHIPOGAN_01016, JHIPOGAN_00121, JHIPOGAN_00470, JHIPOGAN_02862, JHIPOGAN_03342, JHIPOGAN_03087, JHIPOGAN_04021, JHIPOGAN_00995